One subsystem of AGORA2 Streptococcus mutans B, a genome-scale metabolic model of Streptococcus mutans B, version 2.01: 56 reactions and 48 genes.

1. Adenylate Kinase, EC 2.7.4.3
   AMP + ATP ⇌ 2 ADP  (cytosol)
   Genes: 857110.3.190_17.peg

2. adenylate kinase (dTTP)
   AMP + dTTP ⇌ ADP + dTDP  (cytosol)
   Genes: 857110.3.190_17.peg

3. Adentylate Kinase (GTP), EC 2.7.4.10, 2.7.4.4
   AMP + GTP ⇌ ADP + GDP  (cytosol)
   Genes: 857110.3.190_17.peg

4. Adenylate Cyclase, EC 4.6.1.1
   ATP → 3,5-cyclic AMP(1-) + Diphosphate  (cytosol)
   Genes: (SMU95_RS09330 or WP_002266008.1) or (SMU95_RS09330 or WP_002266008.1)

5. ADPribose Diphosphatase, EC 3.6.1.13
   ADPribose + H2O → AMP + 2 H+ + alpha-D-Ribose 5-phosphate  (cytosol)
   Genes: I6L88_RS01585 or WP_002263556.1 or SMU95_RS02160 or SMU95_RS00760

6. Adenylosuccinate Synthase, EC 6.3.4.4
   L-aspartate + GTP + IMP → N6-(1,2-Dicarboxyethyl)-AMP + GDP + 2 H+ + phosphate  (cytosol)
   Genes: 857110.3.1824.peg

7. 3, 5-Bisphosphate Nucleotidase, EC 3.1.3.7, 3.1.3.97
   H2O + adenosine 3,5-bismonophosphate(4-) → AMP + phosphate  (cytosol)

8. CTP Synthase (NH3), EC 6.3.4.2
   ATP + Ammonium + UTP → ADP + CTP + 2 H+ + phosphate  (cytosol)
   Genes: SMU95_RS07665 or (SMU95_RS05210 or WP_002264885.1)

9. adenylate kinase (CTP)
   AMP + CTP ⇌ ADP + CDP  (cytosol)
   Genes: 857110.3.190_17.peg

10. Cytidylate Kinase (CMP), EC 2.7.4.14, 2.7.4.25
   ATP + CMP ⇌ ADP + CDP  (cytosol)
   Genes: SMU95_RS06260 or WP_002266688.1

11. Ribonucleoside-Diphosphate Reductase (CDP), EC 1.17.4.1
   CDP + Reduced thioredoxin → dCDP + H2O + Oxidized thioredoxin  (cytosol)
   Genes: SMU95_RS01045 and SMU95_RS00820 and SMU95_RS01050

12. adenylate kinase (dCTP)
   AMP + dCTP ⇌ ADP + dCDP  (cytosol)
   Genes: 857110.3.190_17.peg

13. Cytidylate Kinase (dCMP), EC 2.7.4.13, 2.7.4.14, 2.7.4.25
   ATP + dCMP ⇌ ADP + dCDP  (cytosol)
   Genes: SMU95_RS06260 or WP_002266688.1

14. ribonucleoside-triphosphate reductase (CTP), EC 1.17.4.2
   CTP + Reduced thioredoxin → dCTP + H2O + Oxidized thioredoxin  (cytosol)
   Genes: SMU95_RS08040

15. ATPcytidine 5-Phosphotransferase, EC 2.7.1.213, 2.7.1.48
   ATP + Cytidine → ADP + CMP + H+  (cytosol)
   Genes: SMU95_RS08535 or WP_002262709.1

16. cytidine kinase (GTP), EC 2.7.1.213, 2.7.1.48
   Cytidine + GTP → CMP + GDP + H+  (cytosol)
   Genes: SMU95_RS08535 or WP_002262709.1

17. ITPcytidine 5-phosphotransferase, EC 2.7.4.14
   Cytidine + ITP(3-) → CMP + H+ + IDP(3-)  (cytosol)
   Genes: SMU95_RS06260 or WP_002266688.1

18. UTPcytidine 5-phosphotransferase, EC 2.7.1.48
   Cytidine + UTP → CMP + H+ + UDP  (cytosol)
   Genes: SMU95_RS08535 or WP_002262709.1

19. Deoxyguanylate Kinase (dGMP:ATP), EC 2.7.4.12, 2.7.4.13, 2.7.4.8
   ATP + dGMP ⇌ ADP + dGDP  (cytosol)
   Genes: (WP_002277404.1 or SMU95_RS03450) or (SMU95_RS03450 or WP_002277404.1)

20. adenylate kinase (dGTP)
   AMP + dGTP ⇌ ADP + dGDP  (cytosol)
   Genes: 857110.3.190_17.peg

21. Deoxyuridine Kinase (ATP:Deoxyuridine), EC 2.7.1.145, 2.7.1.21
   ATP + Deoxyuridine → ADP + dUMP + H+  (cytosol)
   Genes: SMU95_RS03890 or WP_002262254.1

22. Thymidylate Synthase, EC 2.1.1.45
   dUMP + 5,10-Methylenetetrahydrofolate → 7,8-Dihydrofolate + dTMP  (cytosol)
   Genes: 857110.3.358_20.peg

23. DTMP Kinase, EC 2.7.4.12, 2.7.4.13, 2.7.4.9
   ATP + dTMP → ADP + dTDP  (cytosol)
   Genes: SMU95_RS02770 or WP_002262681.1

24. ATP:dUMP Phosphotransferase, EC 3.2.1.18
   ATP + dUMP ⇌ ADP + dUDP  (cytosol)
   Genes: SMU95_RS03450 or WP_002277404.1

25. adenylate kinase (dUTP)
   AMP + dUTP ⇌ ADP + dUDP  (cytosol)
   Genes: 857110.3.190_17.peg

26. Deoxyuridine Phosphorylase, EC 2.4.2.1, 2.4.2.2, 2.4.2.3, 2.4.2.4
   Deoxyuridine + phosphate ⇌ 2-Deoxy-D-ribose 1-phosphate + uracil  (cytosol)
   Genes: (SMU95_RS04865 or SMU95_RS04855) or (SMU95_RS02385 or WP_002277835.1) or (WP_002265569.1 or WP_002268687.1 or WP_002264102.1)

27. GTP:GTP guanylyltransferase
   2 GTP + H+ ⇌ Bis(5-guanosyl) tetraphosphate/GppppG + Diphosphate  (cytosol)
   Genes: WP_002277583.1

28. IMP Dehydrogenase, EC 1.1.1.205
   H2O + IMP + NAD+ → H+ + NADH + Xanthosine 5-phosphate  (cytosol)
   Genes: 857110.3.1126_19.peg

29. GMP Synthase, EC 6.3.5.2
   ATP + L-glutamine + H2O + Xanthosine 5-phosphate → AMP + L-glutamate + GMP + 2 H+ + Diphosphate  (cytosol)
   Genes: 857110.3.1516_17.peg

30. Guanylate Kinase (GMP:ATP), EC 2.7.4.8
   ATP + GMP ⇌ ADP + GDP  (cytosol)
   Genes: (SMU95_RS03450 or WP_002277404.1) or (WP_002277404.1 or SMU95_RS03450)

31. guanylate kinase (GMPdATP), EC 2.7.4.8
   dATP + GMP ⇌ dADP + GDP  (cytosol)
   Genes: WP_002277404.1 or SMU95_RS03450

32. adenylate kinase (dATP)
   AMP + dATP ⇌ ADP + dADP  (cytosol)
   Genes: 857110.3.190_17.peg

33. ATP:AMP Phosphotransferase Ec:2.7.4.11
   ATP + dAMP(2-) ⇌ ADP + dADP  (cytosol)
   Genes: WP_002305146.1 or SMU95_RS08410

34. 5-Nucleotidase (GMP), EC 3.1.3.5
   GMP + H2O → Guanosine + phosphate  (cytosol)
   Genes: SMU95_RS08635

35. Guanosine Aminohydrolase, EC 3.5.4.15
   Guanosine + H2O + H+ ⇌ Ammonium + xanthosine  (cytosol)
   Genes: SMU95_RS04360 or WP_002265325.1

36. Purine-Nucleoside Phosphorylase (Xanthosine), EC 2.4.2.-, 2.4.2.1
   phosphate + xanthosine ⇌ alpha-D-Ribose 1-phosphate + Xanthine  (cytosol)
   Genes: (SMU95_RS04855 or SMU95_RS04865) or (WP_002264102.1 or WP_002268687.1 or WP_002265569.1)

37. Purine-Nucleoside Phosphorylase (Adenosine), EC 2.4.2.1
   Adenosine + phosphate ⇌ Adenine + alpha-D-Ribose 1-phosphate  (cytosol)
   Genes: (SMU95_RS04855 or SMU95_RS04865) or (WP_002265569.1 or WP_002268687.1 or WP_002264102.1)

38. 5-Nucleotidase (XMP), EC 3.1.3.5
   H2O + Xanthosine 5-phosphate → phosphate + xanthosine  (cytosol)
   Genes: SMU95_RS08635

39. Inosine hydrolase, EC 3.2.2.8
   H2O + Inosine → Hypoxanthine + D-ribose  (cytosol)
   Genes: WP_002270479.1

40. ATP:nucleoside-phosphate phosphotransferase
   ATP + Nucleoside phosphate ⇌ ADP + Nucleoside diphosphate  (cytosol)
   Genes: WP_002277404.1 or SMU95_RS03450

41. 5-Nucleotidase (dAMP), EC 3.1.3.5, 3.1.3.89
   dAMP(2-) + H2O → 2-deoxyadenosine + phosphate  (cytosol)
   Genes: SMU95_RS08635

42. Deoxyadenosine Deaminase, EC 3.5.4.4
   2-deoxyadenosine + H2O + H+ → Deoxyinosine + Ammonium  (cytosol)
   Genes: WP_002265611.1 or SMU95_RS01785

43. 5-Nucleotidase (AMP), EC 3.1.3.5
   AMP + H2O → Adenosine + phosphate  (cytosol)
   Genes: SMU95_RS08635

44. Adenosine Kinase, EC 2.7.1.20, 2.7.1.74
   Adenosine + ATP → ADP + AMP + H+  (cytosol)
   Genes: WP_002311739.1 or SMU95_RS05805

45. 5-Nucleotidase (dGMP), EC 3.1.3.5, 3.1.3.89
   dGMP + H2O → Deoxyguanosine + phosphate  (cytosol)
   Genes: SMU95_RS08635

46. Ribonucleoside-Diphosphate Reductase (ADP), EC 1.17.4.1
   ADP + Reduced thioredoxin → dADP + H2O + Oxidized thioredoxin  (cytosol)
   Genes: SMU95_RS01050 and SMU95_RS01045 and SMU95_RS00820

47. Ribonucleoside-Diphosphate Reductase (GDP), EC 1.17.4.1
   GDP + Reduced thioredoxin → dGDP + H2O + Oxidized thioredoxin  (cytosol)
   Genes: SMU95_RS00820 and SMU95_RS01045 and SMU95_RS01050

48. Ribonucleoside-Diphosphate Reductase (UDP), EC 1.17.4.1
   Reduced thioredoxin + UDP → dUDP + H2O + Oxidized thioredoxin  (cytosol)
   Genes: SMU95_RS01045 and SMU95_RS00820 and SMU95_RS01050

49. ribonucleoside-triphosphate reductase (ATP), EC 1.17.4.2
   ATP + Reduced thioredoxin → dATP + H2O + Oxidized thioredoxin  (cytosol)
   Genes: SMU95_RS08040

50. ribonucleoside-triphosphate reductase (GTP), EC 1.17.4.2
   GTP + Reduced thioredoxin → dGTP + H2O + Oxidized thioredoxin  (cytosol)
   Genes: SMU95_RS08040

51. Nucleoside triphosphate tripolyhydrolase, EC 3.1.5.1
   dGTP + H2O → Deoxyguanosine + triphosphate(5-)  (cytosol)
   Genes: SMU95_RS06135 or WP_032498890.1

52. adenylate kinase (Inorganic triphosphate), EC 2.7.4.3
   AMP + triphosphate(5-) ⇌ ADP + Diphosphate  (cytosol)
   Genes: WP_002305146.1 or SMU95_RS08410

53. ribonucleoside-triphosphate reductase (UTP), EC 1.17.4.2
   Reduced thioredoxin + UTP → dUTP + H2O + Oxidized thioredoxin  (cytosol)
   Genes: SMU95_RS08040

54. Thymidine Kinase (ATP:Thymidine), EC 2.7.1.145, 2.7.1.21
   ATP + Thymidine → ADP + dTMP + H+  (cytosol)
   Genes: SMU95_RS03890 or WP_002262254.1

55. UMP Kinase, EC 2.7.4.14, 2.7.4.22, 2.7.4.4
   ATP + UMP ⇌ ADP + UDP  (cytosol)
   Genes: (SMU95_RS08410 or WP_002305146.1) or (WP_002277404.1 or SMU95_RS03450)

56. Uridine triphosphate:AMP phosphotransferase, EC 2.7.4.10
   AMP + UTP ⇌ ADP + UDP  (cytosol)
   Genes: 857110.3.190_17.peg

Genes: 857110.3.190_17.peg, WP_002305146.1, SMU95_RS08410, SMU95_RS09330, WP_002266008.1, WP_002311739.1, SMU95_RS05805, I6L88_RS01585, WP_002263556.1, SMU95_RS02160, SMU95_RS00760, 857110.3.1824.peg, SMU95_RS07665, SMU95_RS05210, WP_002264885.1, SMU95_RS08535, WP_002262709.1, SMU95_RS06260, WP_002266688.1, WP_002265611.1, SMU95_RS01785, WP_002277404.1, SMU95_RS03450, SMU95_RS02770, WP_002262681.1, SMU95_RS03890, WP_002262254.1, SMU95_RS04865, SMU95_RS04855, SMU95_RS02385, WP_002277835.1, WP_002265569.1, WP_002268687.1, WP_002264102.1, 857110.3.1516_17.peg, WP_002277583.1, 857110.3.1126_19.peg, WP_002270479.1, SMU95_RS08635, SMU95_RS06135, WP_032498890.1, SMU95_RS01050, SMU95_RS01045, SMU95_RS00820, SMU95_RS08040, 857110.3.358_20.peg, SMU95_RS04360, WP_002265325.1

Subsystem: Nucleotide interconversion